Glycolysis in Yarrowia lipolytica (part 2 of 2)
Subsystem of v4.1.2 (JBiaggi/GECKO), a genome-scale metabolic model of Yarrowia lipolytica. It holds 185 reactions and 49 genes.

92. aldehyde dehydrogenase (isobutyl alcohol, NAD) (y000183_EXP_3), EC 1.1.1.1
   0.00626569 prot_Q6C7T0 [cytoplasm] + H+ [mitochondrion] + isobutyraldehyde [mitochondrion] + NADH [mitochondrion] -> isobutanol [mitochondrion] + NAD [mitochondrion]
   Genes: YALI0D25630g
   Evidence: PMID 12499363
   Note: Reaction included due to orthology with S. cerevisiae gene, added by getModelFromHomology

93. aldehyde dehydrogenase (isobutyl alcohol, NAD) (y000183_EXP_4), EC 1.1.1.1
   0.00633759 prot_Q6C6P0 [cytoplasm] + H+ [mitochondrion] + isobutyraldehyde [mitochondrion] + NADH [mitochondrion] -> isobutanol [mitochondrion] + NAD [mitochondrion]
   Genes: YALI0E07766g
   Evidence: PMID 12499363
   Note: Reaction included due to orthology with S. cerevisiae gene, added by getModelFromHomology

94. aldehyde dehydrogenase (isobutyl alcohol, NAD) (y000183_EXP_5), EC 1.1.1.1
   0.00629725 prot_F2Z678 [cytoplasm] + H+ [mitochondrion] + isobutyraldehyde [mitochondrion] + NADH [mitochondrion] -> isobutanol [mitochondrion] + NAD [mitochondrion]
   Genes: YALI0E17787g
   Evidence: PMID 12499363
   Note: Reaction included due to orthology with S. cerevisiae gene, added by getModelFromHomology

95. aldehyde dehydrogenase (phenylacetaldehyde, NAD) (y000185_EXP_1), EC 1.2.1.3
   0.2961 prot_Q6CD79 + H2O + NAD + phenylacetaldehyde -> 2 H+ + NADH + phenylacetic acid  (cytoplasm)
   Genes: YALI0C03025g
   Evidence: PMID 8801420
   Note: Reaction included due to bidirectional BLAST with S. cerevisiae gene, added by getModelFromHomology

96. aldehyde dehydrogenase (phenylacetaldehyde, NAD) (y000185_EXP_2), EC 1.2.1.3
   0.295583 prot_Q6C9V7 + H2O + NAD + phenylacetaldehyde -> 2 H+ + NADH + phenylacetic acid  (cytoplasm)
   Genes: YALI0D07942g
   Evidence: PMID 8801420
   Note: Reaction included due to bidirectional BLAST with S. cerevisiae gene, added by getModelFromHomology

97. aldehyde dehydrogenase (phenylacetaldehyde, NAD) (y000185_EXP_3), EC 1.2.1.3
   0.314017 prot_Q6C7J6 + H2O + NAD + phenylacetaldehyde -> 2 H+ + NADH + phenylacetic acid  (cytoplasm)
   Genes: YALI0E00264g
   Evidence: PMID 8801420
   Note: Reaction included due to bidirectional BLAST with S. cerevisiae gene, added by getModelFromHomology

98. aldehyde dehydrogenase (phenylacetaldehyde, NAD) (y000185_EXP_4), EC 1.2.1.3
   0.311533 prot_Q6C2W9 + H2O + NAD + phenylacetaldehyde -> 2 H+ + NADH + phenylacetic acid  (cytoplasm)
   Genes: YALI0F04444g
   Evidence: PMID 8801420
   Note: Reaction included due to bidirectional BLAST with S. cerevisiae gene, added by getModelFromHomology

99. aldehyde dehydrogenase (tryptophol, NAD) (y000187_EXP_1), EC 1.1.1.1
   0.00624241 prot_Q6CGX5 [cytoplasm] + H+ [mitochondrion] + indol-3-ylacetaldehyde [mitochondrion] + NADH [mitochondrion] -> NAD [mitochondrion] + tryptophol [mitochondrion]
   Genes: YALI0A15147g
   Evidence: PMID 12499363
   Note: Reaction included due to orthology with S. cerevisiae gene, added by getModelFromHomology

100. aldehyde dehydrogenase (tryptophol, NAD) (y000187_EXP_2), EC 1.1.1.1
   0.00625338 prot_Q6CGT5 [cytoplasm] + H+ [mitochondrion] + indol-3-ylacetaldehyde [mitochondrion] + NADH [mitochondrion] -> NAD [mitochondrion] + tryptophol [mitochondrion]
   Genes: YALI0A16379g
   Evidence: PMID 12499363
   Note: Reaction included due to orthology with S. cerevisiae gene, added by getModelFromHomology

101. aldehyde dehydrogenase (tryptophol, NAD) (y000187_EXP_3), EC 1.1.1.1
   0.00626569 prot_Q6C7T0 [cytoplasm] + H+ [mitochondrion] + indol-3-ylacetaldehyde [mitochondrion] + NADH [mitochondrion] -> NAD [mitochondrion] + tryptophol [mitochondrion]
   Genes: YALI0D25630g
   Evidence: PMID 12499363
   Note: Reaction included due to orthology with S. cerevisiae gene, added by getModelFromHomology

102. aldehyde dehydrogenase (tryptophol, NAD) (y000187_EXP_4), EC 1.1.1.1
   0.00633759 prot_Q6C6P0 [cytoplasm] + H+ [mitochondrion] + indol-3-ylacetaldehyde [mitochondrion] + NADH [mitochondrion] -> NAD [mitochondrion] + tryptophol [mitochondrion]
   Genes: YALI0E07766g
   Evidence: PMID 12499363
   Note: Reaction included due to orthology with S. cerevisiae gene, added by getModelFromHomology

103. aldehyde dehydrogenase (tryptophol, NAD) (y000187_EXP_5), EC 1.1.1.1
   0.00629725 prot_F2Z678 [cytoplasm] + H+ [mitochondrion] + indol-3-ylacetaldehyde [mitochondrion] + NADH [mitochondrion] -> NAD [mitochondrion] + tryptophol [mitochondrion]
   Genes: YALI0E17787g
   Evidence: PMID 12499363
   Note: Reaction included due to orthology with S. cerevisiae gene, added by getModelFromHomology

104. Aminobutyraldehyde dehydrogenase (y000201_EXP_1), EC 1.2.1.5
   0.0616875 prot_Q6CD79 [cytoplasm] + 4-aminobutanal [mitochondrion] + H2O [mitochondrion] + NAD [mitochondrion] -> gamma-aminobutyrate [mitochondrion] + 2 H+ [mitochondrion] + NADH [mitochondrion]
   Genes: YALI0C03025g

105. Aminobutyraldehyde dehydrogenase (y000201_EXP_2), EC 1.2.1.5
   0.0615799 prot_Q6C9V7 [cytoplasm] + 4-aminobutanal [mitochondrion] + H2O [mitochondrion] + NAD [mitochondrion] -> gamma-aminobutyrate [mitochondrion] + 2 H+ [mitochondrion] + NADH [mitochondrion]
   Genes: YALI0D07942g

106. Aminobutyraldehyde dehydrogenase (y000201_EXP_3), EC 1.2.1.5
   0.0654201 prot_Q6C7J6 [cytoplasm] + 4-aminobutanal [mitochondrion] + H2O [mitochondrion] + NAD [mitochondrion] -> gamma-aminobutyrate [mitochondrion] + 2 H+ [mitochondrion] + NADH [mitochondrion]
   Genes: YALI0E00264g

107. Aminobutyraldehyde dehydrogenase (y000201_EXP_4), EC 1.2.1.5
   0.0649028 prot_Q6C2W9 [cytoplasm] + 4-aminobutanal [mitochondrion] + H2O [mitochondrion] + NAD [mitochondrion] -> gamma-aminobutyrate [mitochondrion] + 2 H+ [mitochondrion] + NADH [mitochondrion]
   Genes: YALI0F04444g

108. formaldehyde dehydrogenase (y000443), EC 1.1.1.-, 1.1.1.1, 1.1.1.284
   42.037 prot_Q6C297 + formaldehyde + glutathione + NAD -> H+ + NADH + S-formylglutathione  (cytoplasm)
   Genes: YALI0F09603g
   Note: Reaction included due to orthology and bidirectional BLAST with S. cerevisiae gene, added by getModelFromHomology

109. glycine cleavage system (y000501), EC 1.4.4.2, 1.8.1.4, 2.1.2.10
   0.0135923 prot_Q6C340 [cytoplasm] + 0.00588184 prot_Q6C7J7 [cytoplasm] + 0.0164022 prot_Q6C8C6 [cytoplasm] + 0.0335583 prot_Q6CHE0 [cytoplasm] + L-glycine [mitochondrion] + NAD [mitochondrion] + THF [mitochondrion] -> 5,10-methylenetetrahydrofolate [mitochondrion] + ammonium [mitochondrion] + CO2 [mitochondrion] + NADH [mitochondrion]
   Genes: YALI0E00242g and YALI0F02849g and YALI0D20768g and YALI0A09856g
   Note: Reaction included due to orthology and bidirectional BLAST with S. cerevisiae gene, added by getModelFromHomology, manual curated grRules

110. hexokinase (D-fructose:ATP) (y000533), EC 2.7.1.1
   0.26384 prot_F2Z672 + ATP + D-fructose -> ADP + D-fructose 6-phosphate + H+  (cytoplasm)
   Genes: YALI0B22308g
   Note: Reaction included due to bidirectional BLAST with S. cerevisiae gene, added by getModelFromHomology

111. glucose-6-phosphate isomerase (reversible) (y000467_REV), EC 5.3.1.9
   0.0264714 prot_Q6C2I1 + D-fructose 6-phosphate -> D-glucose 6-phosphate  (cytoplasm)
   Genes: YALI0F07711g
   Evidence: PMID 8435847
   Note: Reaction included due to orthology and bidirectional BLAST with S. cerevisiae gene, added by getModelFromHomology

112. glucose-6-phosphate isomerase (y000467), EC 5.3.1.9
   0.00622293 prot_Q6C2I1 + D-glucose 6-phosphate -> D-fructose 6-phosphate  (cytoplasm)
   Genes: YALI0F07711g
   Evidence: PMID 8435847
   Note: Reaction included due to orthology and bidirectional BLAST with S. cerevisiae gene, added by getModelFromHomology

113. phosphofructokinase (y000886), EC 2.7.1.11
   0.0807291 prot_P59680 + ATP + D-fructose 6-phosphate -> ADP + D-fructose 1,6-bisphosphate + H+  (cytoplasm)
   Genes: YALI0D16357g and YALI0D16357g
   Evidence: PMID 3007939
   Note: Reaction included due to bidirectional BLAST with S. cerevisiae gene, added by getModelFromHomology

114. fructose-bisphosphatase (y000449), EC 3.1.3.11
   2.08039 prot_Q6CGV1 + D-fructose 1,6-bisphosphate + H2O -> D-fructose 6-phosphate + phosphate  (cytoplasm)
   Genes: YALI0A15972g
   Note: Reaction included due to orthology and bidirectional BLAST with S. cerevisiae gene, added by getModelFromHomology

115. fructose-bisphosphate aldolase (y000450), EC 4.1.2.13
   0.172102 prot_Q6C4K5 + D-fructose 1,6-bisphosphate -> dihydroxyacetone phosphate + glyceraldehyde 3-phosphate  (cytoplasm)
   Genes: YALI0E26004g
   Evidence: PMID 8435847
   Note: Reaction included due to orthology and bidirectional BLAST with S. cerevisiae gene, added by getModelFromHomology

116. D-fructose 1-phosphate D-glyceraldehyde-3-phosphate-lyase (reversible) (y000322_REV), EC 4.1.2.13
   5550.28 prot_Q6C4K5 + D-glyceraldehyde + dihydroxyacetone phosphate -> D-fructose 1-phosphate  (cytoplasm)
   Genes: YALI0E26004g
   Note: Reaction included due to orthology and bidirectional BLAST with S. cerevisiae gene, added by getModelFromHomology

117. D-fructose 1-phosphate D-glyceraldehyde-3-phosphate-lyase (y000322), EC 4.1.2.13
   1.82575 prot_Q6C4K5 + D-fructose 1-phosphate -> D-glyceraldehyde + dihydroxyacetone phosphate  (cytoplasm)
   Genes: YALI0E26004g
   Note: Reaction included due to orthology and bidirectional BLAST with S. cerevisiae gene, added by getModelFromHomology

118. fructose-bisphosphate aldolase (reversible) (y000450_REV), EC 4.1.2.13
   0.555028 prot_Q6C4K5 + dihydroxyacetone phosphate + glyceraldehyde 3-phosphate -> D-fructose 1,6-bisphosphate  (cytoplasm)
   Genes: YALI0E26004g
   Evidence: PMID 8435847
   Note: Reaction included due to orthology and bidirectional BLAST with S. cerevisiae gene, added by getModelFromHomology

119. sedoheptulose 1,7-bisphosphate D-glyceraldehyde-3-phosphate-lyase (reversible) (y000990_REV), EC 4.1.2.13
   5550.28 prot_Q6C4K5 + D-erythrose 4-phosphate + dihydroxyacetone phosphate -> sedoheptulose 1,7-bisphosphate  (cytoplasm)
   Genes: YALI0E26004g
   Note: Reaction included due to orthology and bidirectional BLAST with S. cerevisiae gene, added by getModelFromHomology

120. sedoheptulose 1,7-bisphosphate D-glyceraldehyde-3-phosphate-lyase (y000990), EC 4.1.2.13
   3700.19 prot_Q6C4K5 + sedoheptulose 1,7-bisphosphate -> D-erythrose 4-phosphate + dihydroxyacetone phosphate  (cytoplasm)
   Genes: YALI0E26004g
   Note: Reaction included due to orthology and bidirectional BLAST with S. cerevisiae gene, added by getModelFromHomology

121. triose-phosphate isomerase (y001054), EC 5.3.1.1
   0.0148944 prot_Q6C2T9 + dihydroxyacetone phosphate -> glyceraldehyde 3-phosphate  (cytoplasm)
   Genes: YALI0F05214g
   Evidence: PMID 6759603
   Note: Reaction included due to orthology and bidirectional BLAST with S. cerevisiae gene, added by getModelFromHomology

122. glyceraldehyde-3-phosphate dehydrogenase (y000486), EC 1.2.1.12
   0.0343094 prot_Q6CCU7 + glyceraldehyde 3-phosphate + NAD + phosphate -> 1,3-bisphospho-D-glycerate + H+ + NADH  (cytoplasm)
   Genes: YALI0C06369g
   Evidence: PMID 3905788
   Note: Reaction included due to orthology and bidirectional BLAST with S. cerevisiae gene, added by getModelFromHomology

123. diphosphoglyceromutase (y000356), EC 5.4.2.11
   0.0144439 prot_Q6CFX7 + 1,3-bisphospho-D-glycerate -> 2,3-bisphospho-D-glyceric acid + H+  (cytoplasm)
   Genes: YALI0B02728g
   Evidence: PMID 6313356
   Note: Reaction included due to orthology and bidirectional BLAST with S. cerevisiae gene, added by getModelFromHomology

124. diphosphoglyceromutase (reversible) (y000356_REV), EC 5.4.2.11
   0.0144439 prot_Q6CFX7 + 2,3-bisphospho-D-glyceric acid + H+ -> 1,3-bisphospho-D-glycerate  (cytoplasm)
   Genes: YALI0B02728g
   Evidence: PMID 6313356
   Note: Reaction included due to orthology and bidirectional BLAST with S. cerevisiae gene, added by getModelFromHomology

125. glyceraldehyde-3-phosphate dehydrogenase (reversible) (y000486_REV), EC 1.2.1.12
   0.135186 prot_Q6CCU7 + 1,3-bisphospho-D-glycerate + H+ + NADH -> glyceraldehyde 3-phosphate + NAD + phosphate  (cytoplasm)
   Genes: YALI0C06369g
   Evidence: PMID 3905788
   Note: Reaction included due to orthology and bidirectional BLAST with S. cerevisiae gene, added by getModelFromHomology

126. triose-phosphate isomerase (reversible) (y001054_REV), EC 5.3.1.1
   0.000445941 prot_Q6C2T9 + glyceraldehyde 3-phosphate -> dihydroxyacetone phosphate  (cytoplasm)
   Genes: YALI0F05214g
   Evidence: PMID 6759603
   Note: Reaction included due to orthology and bidirectional BLAST with S. cerevisiae gene, added by getModelFromHomology

127. phosphoglycerate kinase (y000892), EC 2.7.2.3
   0.0129132 prot_P29407 + 1,3-bisphospho-D-glycerate + ADP -> 3-phosphoglycerate + ATP  (cytoplasm)
   Genes: YALI0D12400g
   Evidence: PMID 6347186
   Note: Reaction included due to bidirectional BLAST with S. cerevisiae gene, added by getModelFromHomology

128. phosphoglycerate kinase (reversible) (y000892_REV), EC 2.7.2.3
   0.0351318 prot_P29407 + 3-phosphoglycerate + ATP -> 1,3-bisphospho-D-glycerate + ADP  (cytoplasm)
   Genes: YALI0D12400g
   Evidence: PMID 6347186
   Note: Reaction included due to bidirectional BLAST with S. cerevisiae gene, added by getModelFromHomology

129. phosphoglycerate mutase (y000893), EC 5.4.2.11
   0.0144439 prot_Q6CFX7 + 3-phosphoglycerate -> 2-phospho-D-glyceric acid  (cytoplasm)
   Genes: YALI0B02728g
   Evidence: PMID 3033435
   Note: Reaction included due to orthology and bidirectional BLAST with S. cerevisiae gene, added by getModelFromHomology

130. enolase (y000366), EC 4.2.1.11
   0.0571329 prot_Q6C1F3 + 2-phospho-D-glyceric acid -> H2O + phosphoenolpyruvate  (cytoplasm)
   Genes: YALI0F16819g
   Evidence: PMID 7520111
   Note: Reaction included due to orthology and bidirectional BLAST with S. cerevisiae gene, added by getModelFromHomology

131. enolase (reversible) (y000366_REV), EC 4.2.1.11
   0.385693 prot_Q6C1F3 + H2O + phosphoenolpyruvate -> 2-phospho-D-glyceric acid  (cytoplasm)
   Genes: YALI0F16819g
   Evidence: PMID 7520111
   Note: Reaction included due to orthology and bidirectional BLAST with S. cerevisiae gene, added by getModelFromHomology

132. phosphoglycerate mutase (reversible) (y000893_REV), EC 5.4.2.11
   0.0144439 prot_Q6CFX7 + 2-phospho-D-glyceric acid -> 3-phosphoglycerate  (cytoplasm)
   Genes: YALI0B02728g
   Evidence: PMID 3033435
   Note: Reaction included due to orthology and bidirectional BLAST with S. cerevisiae gene, added by getModelFromHomology

133. pyruvate kinase (y000962), EC 2.7.1.40
   0.0678496 prot_P30614 + ADP + H+ + phosphoenolpyruvate -> ATP + pyruvate  (cytoplasm)
   Genes: YALI0F09185g
   Evidence: PMID 6185493
   Note: Reaction included due to orthology and bidirectional BLAST with S. cerevisiae gene, added by getModelFromHomology

134. pyruvate decarboxylase (y000959_EXP_1), EC 4.1.1.-, 4.1.1.1, 4.1.1.43, 4.1.1.74
   0.088858 prot_Q6CA04 + H+ + pyruvate -> acetaldehyde + CO2  (cytoplasm)
   Genes: YALI0D06930g

135. acetaldehyde condensation (y000095_EXP_1), EC 4.1.1.-, 4.1.1.1, 4.1.1.43, 4.1.1.74
   0.088858 prot_Q6CA04 + 2 acetaldehyde -> (R)-acetoin  (cytoplasm)
   Genes: YALI0D06930g
   Evidence: PMID 12902239

136. acetaldehyde condensation (y000095_EXP_2), EC 4.1.1.-, 4.1.1.1, 4.1.1.43, 4.1.1.74
   0.0841787 prot_Q6C9L5 + 2 acetaldehyde -> (R)-acetoin  (cytoplasm)
   Genes: YALI0D10131g
   Evidence: PMID 12902239

137. pyruvate decarboxylase (acetoin-forming) (y000960_EXP_1), EC 4.1.1.-, 4.1.1.1, 4.1.1.43, 4.1.1.74
   0.088858 prot_Q6CA04 + acetaldehyde + H+ + pyruvate -> (R)-acetoin + CO2  (cytoplasm)
   Genes: YALI0D06930g
   Evidence: PMID 12902239

138. pyruvate decarboxylase (acetoin-forming) (y000960_EXP_2), EC 4.1.1.-, 4.1.1.1, 4.1.1.43, 4.1.1.74
   0.0841787 prot_Q6C9L5 + acetaldehyde + H+ + pyruvate -> (R)-acetoin + CO2  (cytoplasm)
   Genes: YALI0D10131g
   Evidence: PMID 12902239

139. alcohol dehydrogenase, (acetaldehyde to ethanol) (y002115_EXP_1), EC 1.1.1.1
   0.00293571 prot_Q6CGX5 + acetaldehyde + H+ + NADH -> ethanol + NAD  (cytoplasm)
   Genes: YALI0A15147g
   Evidence: PMID 12499363

140. alcohol dehydrogenase (ethanol to acetaldehyde) (y000163_EXP_1), EC 1.1.1.1
   0.003425 prot_Q6CGX5 + ethanol + NAD -> acetaldehyde + H+ + NADH  (cytoplasm)
   Genes: YALI0A15147g
   Evidence: PMID 12702265
   Note: Reaction included due to orthology with S. cerevisiae gene, added by getModelFromHomology

141. alcohol dehydrogenase, (acetaldehyde to ethanol) (y002115_EXP_2), EC 1.1.1.1
   0.00294087 prot_Q6CGT5 + acetaldehyde + H+ + NADH -> ethanol + NAD  (cytoplasm)
   Genes: YALI0A16379g
   Evidence: PMID 12499363

142. alcohol dehydrogenase (ethanol to acetaldehyde) (y000163_EXP_2), EC 1.1.1.1
   0.00343102 prot_Q6CGT5 + ethanol + NAD -> acetaldehyde + H+ + NADH  (cytoplasm)
   Genes: YALI0A16379g
   Evidence: PMID 12702265
   Note: Reaction included due to orthology with S. cerevisiae gene, added by getModelFromHomology

143. alcohol dehydrogenase, (acetaldehyde to ethanol) (y002115_EXP_3), EC 1.1.1.1
   0.00294667 prot_Q6C7T0 + acetaldehyde + H+ + NADH -> ethanol + NAD  (cytoplasm)
   Genes: YALI0D25630g
   Evidence: PMID 12499363

144. alcohol dehydrogenase (ethanol to acetaldehyde) (y000163_EXP_3), EC 1.1.1.1
   0.00343778 prot_Q6C7T0 + ethanol + NAD -> acetaldehyde + H+ + NADH  (cytoplasm)
   Genes: YALI0D25630g
   Evidence: PMID 12702265
   Note: Reaction included due to orthology with S. cerevisiae gene, added by getModelFromHomology

145. alcohol dehydrogenase, (acetaldehyde to ethanol) (y002115_EXP_4), EC 1.1.1.1
   0.00298048 prot_Q6C6P0 + acetaldehyde + H+ + NADH -> ethanol + NAD  (cytoplasm)
   Genes: YALI0E07766g
   Evidence: PMID 12499363

146. alcohol dehydrogenase (ethanol to acetaldehyde) (y000163_EXP_4), EC 1.1.1.1
   0.00347722 prot_Q6C6P0 + ethanol + NAD -> acetaldehyde + H+ + NADH  (cytoplasm)
   Genes: YALI0E07766g
   Evidence: PMID 12702265
   Note: Reaction included due to orthology with S. cerevisiae gene, added by getModelFromHomology

147. alcohol dehydrogenase, (acetaldehyde to ethanol) (y002115_EXP_5), EC 1.1.1.1
   0.00296151 prot_F2Z678 + acetaldehyde + H+ + NADH -> ethanol + NAD  (cytoplasm)
   Genes: YALI0E17787g
   Evidence: PMID 12499363

148. alcohol dehydrogenase (ethanol to acetaldehyde) (y000163_EXP_5), EC 1.1.1.1
   0.00345509 prot_F2Z678 + ethanol + NAD -> acetaldehyde + H+ + NADH  (cytoplasm)
   Genes: YALI0E17787g
   Evidence: PMID 12702265
   Note: Reaction included due to orthology with S. cerevisiae gene, added by getModelFromHomology

149. acetaldehyde dehydrogenase (y002116_EXP_1), EC 1.2.1.3
   0.0616875 prot_Q6CD79 + acetaldehyde + H2O + NAD -> acetate + H+ + NADH  (cytoplasm)
   Genes: YALI0C03025g
   Note: Reaction included due to bidirectional BLAST with S. cerevisiae gene, added by getModelFromHomology

150. acetaldehyde dehydrogenase (y002116_EXP_2), EC 1.2.1.3
   0.0615799 prot_Q6C9V7 + acetaldehyde + H2O + NAD -> acetate + H+ + NADH  (cytoplasm)
   Genes: YALI0D07942g
   Note: Reaction included due to bidirectional BLAST with S. cerevisiae gene, added by getModelFromHomology

151. acetaldehyde dehydrogenase (y002116_EXP_3), EC 1.2.1.3
   0.0654201 prot_Q6C7J6 + acetaldehyde + H2O + NAD -> acetate + H+ + NADH  (cytoplasm)
   Genes: YALI0E00264g
   Note: Reaction included due to bidirectional BLAST with S. cerevisiae gene, added by getModelFromHomology

152. acetaldehyde dehydrogenase (y002116_EXP_4), EC 1.2.1.3
   0.0649028 prot_Q6C2W9 + acetaldehyde + H2O + NAD -> acetate + H+ + NADH  (cytoplasm)
   Genes: YALI0F04444g
   Note: Reaction included due to bidirectional BLAST with S. cerevisiae gene, added by getModelFromHomology

153. pyruvate decarboxylase (y000959_EXP_2), EC 4.1.1.-, 4.1.1.1, 4.1.1.43, 4.1.1.74
   0.0841787 prot_Q6C9L5 + H+ + pyruvate -> acetaldehyde + CO2  (cytoplasm)
   Genes: YALI0D10131g

154. sedoheptulose bisphosphatase (y002126), EC 3.1.3.37
   1.82646 prot_Q6C9Q2 + sedoheptulose 1,7-bisphosphate -> phosphate + sedoheptulose 7-phosphate  (cytoplasm)
   Genes: YALI0D09229g
   Evidence: PMID 21663798, 22672422
   Note: Reaction included due to orthology and bidirectional BLAST with S. cerevisiae gene, added by getModelFromHomology

155. phosphofructokinase (s7p) (y000887), EC 2.7.1.11
   0.0807291 prot_P59680 + ATP + sedoheptulose 7-phosphate -> ADP + H+ + sedoheptulose 1,7-bisphosphate  (cytoplasm)
   Genes: YALI0D16357g and YALI0D16357g
   Note: Reaction included due to bidirectional BLAST with S. cerevisiae gene, added by getModelFromHomology

156. phosphoglucomutase (y000888), EC 5.4.2.2
   2.22035 prot_Q6C7B8 + D-glucose 6-phosphate -> D-glucose 1-phosphate  (cytoplasm)
   Genes: YALI0E02090g
   Evidence: PMID 18042468, 8119301
   Note: Reaction included due to orthology and bidirectional BLAST with S. cerevisiae gene, added by getModelFromHomology

157. phosphoglucomutase (reversible) (y000888_REV), EC 5.4.2.2
   22.2035 prot_Q6C7B8 + D-glucose 1-phosphate -> D-glucose 6-phosphate  (cytoplasm)
   Genes: YALI0E02090g
   Evidence: PMID 18042468, 8119301
   Note: Reaction included due to orthology and bidirectional BLAST with S. cerevisiae gene, added by getModelFromHomology

158. hexokinase (D-glucose:ATP) (y000534_EXP_1), EC 2.7.1.1, 2.7.1.2
   9.84265 prot_F2Z672 + ATP + D-glucose -> ADP + D-glucose 6-phosphate + H+  (cytoplasm)
   Genes: YALI0B22308g
   Evidence: PMID 6394965
   Note: Reaction included due to bidirectional BLAST with S. cerevisiae gene, added by getModelFromHomology

159. hexokinase (D-glucose:ATP) (y000534_EXP_2), EC 2.7.1.1, 2.7.1.2
   8.73004 prot_Q6C5S9 + ATP + D-glucose -> ADP + D-glucose 6-phosphate + H+  (cytoplasm)
   Genes: YALI0E15488g
   Evidence: PMID 6394965
   Note: Reaction included due to bidirectional BLAST with S. cerevisiae gene, added by getModelFromHomology

160. hexokinase (D-mannose:ATP) (y000535), EC 2.7.1.1
   0.26384 prot_F2Z672 + ATP + D-mannose -> ADP + D-mannose 6-phosphate + H+  (cytoplasm)
   Genes: YALI0B22308g
   Note: Reaction included due to bidirectional BLAST with S. cerevisiae gene, added by getModelFromHomology

161. indole-3-pyruvate decarboxylase (y000567_EXP_1), EC 4.1.1.-, 4.1.1.1, 4.1.1.43, 4.1.1.74
   0.088858 prot_Q6CA04 + H+ + indole-3-pyruvate -> CO2 + indol-3-ylacetaldehyde  (cytoplasm)
   Genes: YALI0D06930g
   Evidence: PMID 12902239

162. aldehyde dehydrogenase (tryptophol, NAD) (y000186_EXP_1), EC 1.1.1.-, 1.1.1.1, 1.1.1.284
   0.00624241 prot_Q6CGX5 + H+ + indol-3-ylacetaldehyde + NADH -> NAD + tryptophol  (cytoplasm)
   Genes: YALI0A15147g
   Evidence: PMID 12702265
   Note: Reaction included due to orthology with S. cerevisiae gene, added by getModelFromHomology

163. aldehyde dehydrogenase (tryptophol, NAD) (y000186_EXP_2), EC 1.1.1.-, 1.1.1.1, 1.1.1.284
   0.00625338 prot_Q6CGT5 + H+ + indol-3-ylacetaldehyde + NADH -> NAD + tryptophol  (cytoplasm)
   Genes: YALI0A16379g
   Evidence: PMID 12702265
   Note: Reaction included due to orthology with S. cerevisiae gene, added by getModelFromHomology

164. aldehyde dehydrogenase (tryptophol, NAD) (y000186_EXP_3), EC 1.1.1.-, 1.1.1.1, 1.1.1.284
   0.00626569 prot_Q6C7T0 + H+ + indol-3-ylacetaldehyde + NADH -> NAD + tryptophol  (cytoplasm)
   Genes: YALI0D25630g
   Evidence: PMID 12702265
   Note: Reaction included due to orthology with S. cerevisiae gene, added by getModelFromHomology

165. aldehyde dehydrogenase (tryptophol, NAD) (y000186_EXP_4), EC 1.1.1.-, 1.1.1.1, 1.1.1.284
   0.00633759 prot_Q6C6P0 + H+ + indol-3-ylacetaldehyde + NADH -> NAD + tryptophol  (cytoplasm)
   Genes: YALI0E07766g
   Evidence: PMID 12702265
   Note: Reaction included due to orthology with S. cerevisiae gene, added by getModelFromHomology

166. aldehyde dehydrogenase (tryptophol, NAD) (y000186_EXP_5), EC 1.1.1.-, 1.1.1.1, 1.1.1.284
   0.00629725 prot_F2Z678 + H+ + indol-3-ylacetaldehyde + NADH -> NAD + tryptophol  (cytoplasm)
   Genes: YALI0E17787g
   Evidence: PMID 12702265
   Note: Reaction included due to orthology with S. cerevisiae gene, added by getModelFromHomology

167. aldehyde dehydrogenase (tryptophol, NAD) (y000186_EXP_6), EC 1.1.1.-, 1.1.1.1, 1.1.1.284
   0.32533 prot_Q6C297 + H+ + indol-3-ylacetaldehyde + NADH -> NAD + tryptophol  (cytoplasm)
   Genes: YALI0F09603g
   Evidence: PMID 12702265
   Note: Reaction included due to orthology with S. cerevisiae gene, added by getModelFromHomology

168. indole-3-pyruvate decarboxylase (y000567_EXP_2), EC 4.1.1.-, 4.1.1.1, 4.1.1.43, 4.1.1.74
   0.0841787 prot_Q6C9L5 + H+ + indole-3-pyruvate -> CO2 + indol-3-ylacetaldehyde  (cytoplasm)
   Genes: YALI0D10131g
   Evidence: PMID 12902239

169. phosphoenolpyruvate carboxykinase (y000884), EC 4.1.1.49
   0.453501 prot_Q6CBN4 + ATP + oxaloacetate -> ADP + CO2 + phosphoenolpyruvate  (cytoplasm)
   Genes: YALI0C16995g
   Note: Reaction included due to orthology and bidirectional BLAST with S. cerevisiae gene, added by getModelFromHomology

170. pyruvate dehydrogenase (y000961), EC 1.2.4.1, 1.8.1.4, 2.3.1.12
   0.0248965 prot_Q6C0Y7 [cytoplasm] + 0.0205721 prot_Q6C4G4 [cytoplasm] + 0.0261443 prot_Q6C812 [cytoplasm] + 0.0303406 prot_Q6C8C6 [cytoplasm] + 0.0250149 prot_Q6CF67 [cytoplasm] + CoA [mitochondrion] + NAD [mitochondrion] + pyruvate [mitochondrion] -> acetyl-CoA [mitochondrion] + CO2 [mitochondrion] + NADH [mitochondrion]
   Genes: YALI0E27005g and YALI0F20702g and YALI0D20768g and YALI0B09845g and YALI0D23683g
   Evidence: PMID 8433986
   Note: Reaction included due to orthology and bidirectional BLAST with S. cerevisiae gene, added by getModelFromHomology, manual curated grRules

171. tetrahydrofolate aminomethyltransferase (y001030), EC 1.4.4.2, 1.8.1.4, 2.1.2.10
   0.0135923 prot_Q6C340 [cytoplasm] + 0.00588184 prot_Q6C7J7 [cytoplasm] + 0.0164022 prot_Q6C8C6 [cytoplasm] + 0.0335583 prot_Q6CHE0 [cytoplasm] + 5,10-methenyl-THF [mitochondrion] + H2O [mitochondrion] -> 5-formyltetrahydrofolic acid [mitochondrion] + H+ [mitochondrion]
   Genes: YALI0E00242g and YALI0F02849g and YALI0D20768g and YALI0A09856g
   Note: Reaction included due to orthology and bidirectional BLAST with S. cerevisiae gene, added by getModelFromHomology, manual curated grRules

172. glycine-cleavage complex (lipoamide) (y000504), EC 1.4.4.2, 1.8.1.4, 2.1.2.10
   0.0188281 prot_Q6C340 [cytoplasm] + 0.00814758 prot_Q6C7J7 [cytoplasm] + 0.0227204 prot_Q6C8C6 [cytoplasm] + 0.0464852 prot_Q6CHE0 [cytoplasm] + H+ [mitochondrion] + L-glycine [mitochondrion] + lipoamide [mitochondrion] -> CO2 [mitochondrion] + S(8)-aminomethyldihydrolipoamide [mitochondrion]
   Genes: YALI0E00242g and YALI0F02849g and YALI0D20768g and YALI0A09856g
   Note: Reaction included due to orthology and bidirectional BLAST with S. cerevisiae gene, added by getModelFromHomology, manual curated grRules

173. glycine-cleavage system (lipoamide) (y000509), EC 1.4.4.2, 1.8.1.4, 2.1.2.10
   0.0135923 prot_Q6C340 [cytoplasm] + 0.00588184 prot_Q6C7J7 [cytoplasm] + 0.0164022 prot_Q6C8C6 [cytoplasm] + 0.0335583 prot_Q6CHE0 [cytoplasm] + S(8)-aminomethyldihydrolipoamide [mitochondrion] + THF [mitochondrion] -> 5,10-methylenetetrahydrofolate [mitochondrion] + ammonium [mitochondrion] + dihydrolipoamide [mitochondrion]
   Genes: YALI0E00242g and YALI0F02849g and YALI0D20768g and YALI0A09856g
   Note: Reaction included due to orthology and bidirectional BLAST with S. cerevisiae gene, added by getModelFromHomology, manual curated grRules

174. glycine-cleavage complex (lipoamide) (y000505), EC 1.2.4.2, 1.4.4.2, 1.8.1.4, 2.1.2.10, 2.3.1.61
   0.0135923 prot_Q6C340 [cytoplasm] + 0.00588184 prot_Q6C7J7 [cytoplasm] + 0.0164022 prot_Q6C8C6 [cytoplasm] + 0.0335583 prot_Q6CHE0 [cytoplasm] + dihydrolipoamide [mitochondrion] + NAD [mitochondrion] -> H+ [mitochondrion] + lipoamide [mitochondrion] + NADH [mitochondrion]
   Genes: YALI0E00242g and YALI0F02849g and YALI0D20768g and YALI0A09856g
   Note: Reaction included due to orthology and bidirectional BLAST with S. cerevisiae gene, added by getModelFromHomology, manual curated grRules

175. oxoglutarate dehydrogenase (lipoamide) (y000832), EC 1.2.4.2, 1.8.1.4, 2.3.1.61
   0.0486757 prot_Q6C3M8 [cytoplasm] + 0.0208967 prot_Q6C5L8 [cytoplasm] + 0.0227204 prot_Q6C8C6 [cytoplasm] + 2-oxoglutarate [mitochondrion] + H+ [mitochondrion] + lipoamide [mitochondrion] -> CO2 [mitochondrion] + S(8)-succinyldihydrolipoamide [mitochondrion]
   Genes: YALI0E16929g and YALI0D20768g and YALI0E33517g
   Evidence: PMID 10224250
   Note: Reaction included due to bidirectional BLAST with S. cerevisiae gene, added by getModelFromHomology

176. oxoglutarate dehydrogenase (dihydrolipoamide S-succinyltransferase) (y000831), EC 1.2.4.2, 1.8.1.4, 2.3.1.61
   0.0351397 prot_Q6C3M8 [cytoplasm] + 0.0150856 prot_Q6C5L8 [cytoplasm] + 0.0164022 prot_Q6C8C6 [cytoplasm] + CoA [mitochondrion] + S(8)-succinyldihydrolipoamide [mitochondrion] -> dihydrolipoamide [mitochondrion] + succinyl-CoA [mitochondrion]
   Genes: YALI0E16929g and YALI0D20768g and YALI0E33517g
   Evidence: PMID 2178788
   Note: Reaction included due to bidirectional BLAST with S. cerevisiae gene, added by getModelFromHomology

177. glycine-cleavage complex (lipoylprotein) (y000506), EC 1.4.4.2, 1.8.1.4, 2.1.2.10
   0.0135923 prot_Q6C340 [cytoplasm] + 0.00588184 prot_Q6C7J7 [cytoplasm] + 0.0164022 prot_Q6C8C6 [cytoplasm] + 0.0335583 prot_Q6CHE0 [cytoplasm] + H+ [mitochondrion] + L-glycine [mitochondrion] + lipoylprotein [mitochondrion] -> CO2 [mitochondrion] + S(8)-aminomethyldihydrolipoylprotein [mitochondrion]
   Genes: YALI0E00242g and YALI0F02849g and YALI0D20768g and YALI0A09856g
   Note: Reaction included due to orthology and bidirectional BLAST with S. cerevisiae gene, added by getModelFromHomology, manual curated grRules

178. glycine-cleavage complex (lipoylprotein) (y000507), EC 1.4.4.2, 1.8.1.4, 2.1.2.10
   0.0135923 prot_Q6C340 [cytoplasm] + 0.00588184 prot_Q6C7J7 [cytoplasm] + 0.0164022 prot_Q6C8C6 [cytoplasm] + 0.0335583 prot_Q6CHE0 [cytoplasm] + S(8)-aminomethyldihydrolipoylprotein [mitochondrion] + THF [mitochondrion] -> 5,10-methylenetetrahydrofolate [mitochondrion] + ammonium [mitochondrion] + dihydrolipoylprotein [mitochondrion]
   Genes: YALI0E00242g and YALI0F02849g and YALI0D20768g and YALI0A09856g
   Note: Reaction included due to orthology and bidirectional BLAST with S. cerevisiae gene, added by getModelFromHomology, manual curated grRules

179. glycine-cleavage complex (lipoylprotein) (y000508), EC 1.4.4.2, 1.8.1.4, 2.1.2.10
   0.0135923 prot_Q6C340 [cytoplasm] + 0.00588184 prot_Q6C7J7 [cytoplasm] + 0.0164022 prot_Q6C8C6 [cytoplasm] + 0.0335583 prot_Q6CHE0 [cytoplasm] + dihydrolipoylprotein [mitochondrion] + NAD [mitochondrion] -> H+ [mitochondrion] + lipoylprotein [mitochondrion] + NADH [mitochondrion]
   Genes: YALI0E00242g and YALI0F02849g and YALI0D20768g and YALI0A09856g
   Note: Reaction included due to orthology and bidirectional BLAST with S. cerevisiae gene, added by getModelFromHomology, manual curated grRules

180. phosphopentomutase (y000907_EXP_1), EC 5.4.2.2, 5.4.2.7
   22.2035 prot_Q6C7B8 + alpha-D-ribose 1-phosphate -> ribose-5-phosphate  (cytoplasm)
   Genes: YALI0E02090g
   Note: Reaction included due to orthology and bidirectional BLAST with S. cerevisiae gene, added by getModelFromHomology

181. phosphopentomutase (reversible) (y000907_REV_EXP_1), EC 5.4.2.2, 5.4.2.7
   22.2035 prot_Q6C7B8 + ribose-5-phosphate -> alpha-D-ribose 1-phosphate  (cytoplasm)
   Genes: YALI0E02090g
   Note: Reaction included due to orthology and bidirectional BLAST with S. cerevisiae gene, added by getModelFromHomology

182. phosphopentomutase (y000907_EXP_2), EC 5.4.2.2, 5.4.2.7
   24.8315 prot_Q6C7B1 + alpha-D-ribose 1-phosphate -> ribose-5-phosphate  (cytoplasm)
   Genes: YALI0E02244g
   Note: Reaction included due to orthology and bidirectional BLAST with S. cerevisiae gene, added by getModelFromHomology

183. phosphopentomutase (reversible) (y000907_REV_EXP_2), EC 5.4.2.2, 5.4.2.7
   24.8315 prot_Q6C7B1 + ribose-5-phosphate -> alpha-D-ribose 1-phosphate  (cytoplasm)
   Genes: YALI0E02244g
   Note: Reaction included due to orthology and bidirectional BLAST with S. cerevisiae gene, added by getModelFromHomology

184. UDPglucose 4-epimerase (y001070), EC 5.1.3.2, 5.1.3.3
   0.0389098 prot_Q6C4H2 + UDP-D-glucose -> UDP-D-galactose  (cytoplasm)
   Genes: YALI0E26829g
   Note: Reaction included due to orthology and bidirectional BLAST with S. cerevisiae gene, added by getModelFromHomology

185. UDPglucose 4-epimerase (reversible) (y001070_REV), EC 5.1.3.2, 5.1.3.3
   0.0389098 prot_Q6C4H2 + UDP-D-galactose -> UDP-D-glucose  (cytoplasm)
   Genes: YALI0E26829g
   Note: Reaction included due to orthology and bidirectional BLAST with S. cerevisiae gene, added by getModelFromHomology